Cardiolipin Biosynthesis CL(20:4(5Z,8Z,11Z,14Z)/16:0/16:1(9Z)/18:4(6Z,9Z,12Z,15Z)) (SMP0312647)

Organism: Mus musculus
Category: Metabolite Pathway / Metabolic

Description
Cardiolipin (CL) is an important component of the inner mitochondrial membrane where it constitutes about 20% of the total lipid composition. It is essential for the optimal function of numerous enzymes that are involved in mitochondrial energy metabolism (Wikipedia). Cardiolipin biosynthesis occurs mainly in the mitochondria, but there also exists an alternative synthesis route for CDP-diacylglycerol that takes place in the endoplasmic reticulum. This second route may supplement this pathway. All membrane-localized enzymes are coloured dark green in the image. First, dihydroxyacetone phosphate (or glycerone phosphate) from glycolysis is used by the cytosolic enzyme glycerol-3-phosphate dehydrogenase [NAD(+)] to synthesize sn-glycerol 3-phosphate. Second, the mitochondrial outer membrane enzyme glycerol-3-phosphate acyltransferase esterifies an acyl-group to the sn-1 position of sn-glycerol 3-phosphate to form 1-acyl-sn-glycerol 3-phosphate (lysophosphatidic acid or LPA). Third, the enzyme 1-acyl-sn-glycerol-3-phosphate acyltransferase converts LPA into phosphatidic acid (PA or 1,2-diacyl-sn-glycerol 3-phosphate) by esterifying an acyl-group to the sn-2 position of the glycerol backbone. PA is then transferred to the inner mitochondrial membrane to continue cardiolipin synthesis. Fourth, magnesium-dependent phosphatidate cytidylyltransferase catalyzes the conversion of PA into CDP-diacylglycerol. Fifth, CDP-diacylglycerol--glycerol-3-phosphate 3-phosphatidyltransferase synthesizes phosphatidylglycerophosphate (PGP). Sixth, phosphatidylglycerophosphatase and protein-tyrosine phosphatase dephosphorylates PGP to form phosphatidylglycerol (PG). Last, cardiolipin synthase catalyzes the synthesis of cardiolipin by transferring a phosphatidyl group from a second CDP-diacylglycerol to PG. It requires a divalent metal cation cofactor.

Proteins
Glycerol-3-phosphate dehydrogenase [NAD(+)], cytoplasmic (Gpd1, P13707); Glycerol-3-phosphate dehydrogenase [NAD(+)], cytoplasmic (Gpd1, Q5DTS5); 1-Acyl-sn-glycerol-3-phosphate acyltransferase epsilon (Agpat5, Q9D1E8); 1-acyl-sn-glycerol-3-phosphate acyltransferase epsilon (Agpat5, Q8CGN6); Phosphatidate cytidylyltransferase 2 (Cds2, Q99L43); Phosphatidate cytidylyltransferase 2 (Cds2, Q6NSU1); CDP-diacylglycerol--glycerol-3-phosphate 3-phosphatidyltransferase, mitochondrial (Pgs1, Q8BHF7); CDP-diacylglycerol--glycerol-3-phosphate 3-phosphatidyltransferase, mitochondrial (Pgs1, Q8R4R7); Phosphatidylglycerophosphatase and protein-tyrosine phosphatase 1 (Ptpmt1, Q66GT5); Phosphatidylglycerophosphatase and protein-tyrosine phosphatase 1 (Ptpmt1, Q9D622); Glycerol-3-phosphate acyltransferase; Cardiolipin synthase

Genes in the diagram
Gpam, Crls1

Metabolites
Arachidonyl-CoA; CDP-DG(20:4(5Z,8Z,11Z,14Z)/16:0); Coenzyme A; Cytidine monophosphate; Cytidine triphosphate; Dihydroxyacetone phosphate; Glycerol 3-phosphate; Hydrogen Ion; LysoPA(20:4(5Z,8Z,11Z,14Z)/0:0); NAD; NADH; PA(20:4(5Z,8Z,11Z,14Z)/16:0); PG(16:0/16:0); PGP(20:4(5Z,8Z,11Z,14Z)/16:0); Phosphate; Pyrophosphate; Water

Reactions among these elements
1. Cytidine triphosphate + PA(20:4(5Z,8Z,11Z,14Z)/16:0) => Pyrophosphate + CDP-DG(20:4(5Z,8Z,11Z,14Z)/16:0); catalysed by Phosphatidate cytidylyltransferase 2 (Cds2)
2. Dihydroxyacetone phosphate + NADH => Glycerol 3-phosphate + NAD; catalysed by Glycerol-3-phosphate dehydrogenase [NAD(+)], cytoplasmic (Gpd1)
3. CDP-DG(20:4(5Z,8Z,11Z,14Z)/16:0) + Glycerol 3-phosphate => PGP(20:4(5Z,8Z,11Z,14Z)/16:0) + Cytidine monophosphate; catalysed by CDP-diacylglycerol--glycerol-3-phosphate 3-phosphatidyltransferase, mitochondrial (Pgs1)
4. Arachidonyl-CoA + Glycerol 3-phosphate => Coenzyme A + LysoPA(20:4(5Z,8Z,11Z,14Z)/0:0); catalysed by Glycerol-3-phosphate acyltransferase (Gpam)

References
PMID 3027100, PMID 3755721, PMID 3015943, PMID 1721057, PMID 16682971, PMID 16141072